Fructose Metabolism (SMP0435866, PW451093)

Organism: Escherichia coli (strain ATCC 8739 / DSM 1576 / Crooks)
Category: Metabolite Pathway / Metabolic
Propagated by homology from SMP0000930

Description:
Fructose metabolism begins with the transport of Beta-D-fructofuranose through a fructose PTS permease, resulting in a Beta-D-fructofuranose 1-phosphate. This compound is phosphorylated by an ATP driven 1-phosphofructokinase resulting in a fructose 1,6-biphosphate. This compound can either react with a fructose bisphosphate aldolase class 1 resulting in D-glyceraldehyde 3-phosphate and a dihydroxyacetone phosphate or through a fructose biphosphate aldolase class 2 resulting in a D-glyceraldehyde 3-phosphate. This compound can then either react in a reversible triosephosphate isomerase resulting in a dihydroxyacetone phosphate or react with a phosphate through a NAD dependent Glyceraldehyde 3-phosphate dehydrogenase resulting in a glyceric acid 1,3-biphosphate. This compound is desphosphorylated by a phosphoglycerate kinase resulting in a 3-phosphoglyceric acid.This compound in turn can either react with a 2,3-bisphosphoglycerate-independent phosphoglycerate mutase or a 2,3-bisphosphoglycerate-independent phosphoglycerate mutase resulting in a 2-phospho-D-glyceric acid. This compound interacts with an enolase resulting in a phosphoenolpyruvic acid and water. Phosphoenolpyruvic acid can react either through a AMP driven phosphoenoylpyruvate synthase or a ADP driven pyruvate kinase protein complex resulting in a pyruvic acid. Pyruvic acid reacts with CoA through a NAD driven pyruvate dehydrogenase complex resulting in a carbon dioxide and a Acetyl-CoA which gets incorporated into the TCA cycle pathway.

References:
PMID 1862091, PMID 2990926, PMID 9097039, PMID 2546007, PMID 9278503, PMID 16738553, PMID 8905232, PMID 4942326, PMID 2513001, PMID 16516921, PMID 2674937, PMID 9023191, PMID 9097040, PMID 1981619, PMID 9531482, PMID 2649077